Riboflavin metabolism in [Clostridium] asparagiforme DSM 15981
Subsystem of 518636.100 (emmamglass/ProbioticsAndWomensHealth), a genome-scale metabolic model of [Clostridium] asparagiforme DSM 15981. It holds 5 reactions and 18 genes.
The model file names no subsystems; reactions are grouped by the subsystem or pathway that their identifiers have in BiGG, VMH, KEGG or MetaCyc, so a group may be only a fragment of its pathway.
Identifiers like vig:BKP57_17365 are KEGG genes, often of other species, which seem to stand in for this genome's matching genes.

reaction | equation | compartment | EC | gene rule | PMID
rxn31834_c: 5-amino-6-(5-phosphoribitylamino)uracil phosphatase | 5-Amino-6--5-phosphoribitylaminouracil + H2O => 4--1-D-Ribitylamino-5-aminouracil + Phosphate | cytosol | 3.1.3.-, 3.1.3.104 | vig:BKP57_17365 or aqt:FN924_03420 or pste:PSTEL_22410 or vhl:BME96_13595 or bay:RBAM_011130 or rter:IDM49_00360 or lact:D7I46_06445 or air:NCTC12972_01771 or anm:GFC28_401 or pms:KNP414_03719 or hhd:HBHAL_4940 or ptl:AOT13_15145 or pchi:PC41400_25605 or erm:EYR00_04730 | -
rxn32287_c: GTP 7,8-8,9-dihydrolase (diphosphate-forming) | 3 H2O + GTP => 2,5-Diamino-6-(5'-phosphoribosylamino)-4-pyrimidineone + PPi + Formate + 3 H+ | cytosol | 3.5.4.25 | vro:BSZ04_04055 | -
rxn32424_c: ATP:riboflavin 5'-phosphotransferase | Riboflavin + ATP <=> ADP + FMN | cytosol | 2.7.1.26 | sbr:SY1_23010 or fpla:A4U99_08190 or lacy:A4V08_06830 | -
rxn33129_c: ATP:FMN adenylyltransferase | ATP + FMN => PPi + FAD | cytosol | 2.7.7.2 | sbr:SY1_23010 or fpla:A4U99_08190 or lacy:A4V08_06830 | -
rxn38689_c: Fmn Hydrolase | H2O + FMN => Phosphate + H+ + Riboflavin | cytosol | 3.1.3.-, 3.1.3.102, 3.1.3.2 | erm:EYR00_04730 | -